reduced_model_S39 (LewisLabUCSD/iCHO3K): GALACTOSE METABOLISM
Organism: an organism or community that the file does not name
12 reactions and 19 genes.

1. UTP-glucose-1-phosphate uridylyltransferase (GALU)
   proton + Uridine 5'-triphosphate + d-glucose 1-phosphate ⇌ diphosphate + udpglucose  (cytosol)
   Genes: Ugp2

2. GapFill-R01100
   h2o + lactose ⇌ d-glucose + d-galactose  (cytosol)
   Genes: Lct

3. galactokinase (GALK)
   atp c10h12n5o13p3 + d-galactose → proton + adp c10h12n5o10p2 + alpha-d-galactose 1-phosphate  (cytosol)
   Genes: Galk1 or Galk2

4. BiGGRxn35 (GALT), EC 2.7.7.10, 2.7.7.64
   proton + Uridine 5'-triphosphate + alpha-d-galactose 1-phosphate ⇌ diphosphate + udpgalactose  (cytosol)
   Genes: Galt

5. D-Galactose:NADP+ 1-oxidoreductase (GALOR), EC 1.1.1.21
   proton + nicotinamide adenine dinucleotide phosphate - reduced + d-galactose ⇌ nicotinamide adenine dinucleotide phosphate + galactitol  (cytosol)
   Genes: Akr1b1 or Akr1b8 or Akr1a1

6. Ketohexokinase (HMR_8761)
   atp c10h12n5o13p3 + d-tagatose → proton + adp c10h12n5o10p2 + d-tagatofuranose 6-phosphate(2-)  (cytosol)
   Genes: Khk

7. Fructose-Bisphosphate Aldolase (HMR_8762)
   d-tagatofuranose 6-phosphate(2-) ⇌ dihydroxyacetone phosphate + d-glyceraldehyde  (cytosol)
   Genes: Aldoc or Aldob or Aldoa

8. D-Tagatose 1-Phosphate D-Glyceraldehyde-3-Phosphate-Lyase (FBA5)
   d-tagatose 1-phosphate ⇌ dihydroxyacetone phosphate + d-glyceraldehyde  (cytosol)
   Genes: Aldob

9. ketohexokinase (D-tagatose) (KHK3)
   atp c10h12n5o13p3 + d-tagatose → proton + adp c10h12n5o10p2 + d-tagatose 1-phosphate  (cytosol)
   Genes: Khk

10. b-galactosidase, extracellular (LACZe), EC 3.2.1.108, 3.2.1.23
   h2o + lactose c12h22o11 → d-galactose + d-glucose  (extracellular space)
   Genes: Lct or Glb1

11. b-galactosidase,lysosomal (LACZly), EC 3.2.1.108, 3.2.1.23
   h2o + lactose → d-galactose + d-glucose  (lysosome)
   Genes: (Ctsa and Glb1 and Galns and Neu1) or (Ctsa and Glb1)

12. UDPgalactose:D-glucose 4-beta-D-galactosyltransferase, Golgi apparatus (UGALGTg), EC 2.4.1.22
   udpgalactose + d-glucose → proton + udp c9h11n2o12p2 + lactose c12h22o11  (Golgi apparatus)
   Genes: (B4galt1 and Lalba) or (B4galt2 and Lalba)